One subsystem of SRR9274702.asm1 (Gibbons-Lab/2021_microbiome_course_data), a genome-scale metabolic model of an organism or community that the file does not name: 4 reactions and 5 genes.
The model file names no subsystems; reactions are grouped by the subsystem or pathway that their identifiers have in BiGG, VMH, KEGG or MetaCyc, so a group may be only a fragment of its pathway.

1. Malic enzyme (NADP), EC 1.1.1.40
   L-Malate + NADP+ => CO2 + NADPH + Pyruvate  (cytosol)
   Genes: k141_53_185

2. Inorganic diphosphatase, EC 3.6.1.1
   H2O + Diphosphate => H+ + 2 Phosphate  (cytosol)
   Genes: k141_16_15 or k141_28_47 or k141_53_137

3. Inorganic triphosphatase, EC 3.6.1.25
   H2O + Inorganic triphosphate => H+ + Phosphate + Diphosphate  (cytosol)
   Genes: k141_16_15 or k141_53_137

4. Phosphoenolpyruvate carboxylase, EC 4.1.1.31
   CO2 + H2O + Phosphoenolpyruvate => H+ + Oxaloacetate + Phosphate  (cytosol)
   Genes: k141_8_34

Genes: k141_53_185, k141_16_15, k141_28_47, k141_53_137, k141_8_34

Subsystem: Anaplerotic Reactions